2702.466 (emmamglass/bacterialvaginosis_interactions): Taurine and hypotaurine metabolism
Organism: Gardnerella vaginalis
6 reactions and 2 genes.
The model file names no subsystems; reactions are grouped by the subsystem or pathway that their identifiers have in BiGG, VMH, KEGG or MetaCyc, so a group may be only a fragment of its pathway.
Identifiers like gvh:HMPREF9231_0975 are KEGG genes, often of other species, which seem to stand in for this genome's matching genes.

reaction | equation | compartment | EC | gene rule | PMID
Acetyl-Coa:Phosphate Acetyltransferase | Phosphate + Acetyl-CoA ⇌ Acetylphosphate + CoA | cytosol | 2.3.1.8 | gvh:HMPREF9231_0975 | -
Acetate Kinase (Ec:2.7.2.1) | ATP + Acetate ⇌ ADP + Acetylphosphate | cytosol | 2.7.2.1, 2.7.2.15 | gvh:HMPREF9231_0976 | -
Cysteamine:oxygen oxidoreductase | Cysteamine + O2 ⇌ H+ + Hypotaurine | cytosol | 1.13.11.19 | - | -
hypotaurine:NAD+ oxidoreductase | Hypotaurine + H2O + NAD ⇌ Taurine + NADH + H+ | cytosol | 1.8.1.3 | - | -
Taurine:2-oxoglutarate aminotransferase | 2-Oxoglutarate + Taurine ⇌ Sulfoacetaldehyde + L-Glutamate | cytosol | 2.6.1.55 | - | -
sulfoacetaldehyde:NAD+ oxidoreductase | H2O + NAD + Sulfoacetaldehyde ⇌ Sulfoacetate + NADH + 2 H+ | cytosol | 1.2.1.73 | - | -

Genes: gvh:HMPREF9231_0975, gvh:HMPREF9231_0976